Cardiolipin Biosynthesis CL(16:0/i-19:0/i-21:0/a-25:0) (SMP0209124)

Organism: Homo sapiens
Category: Metabolic

Description
Cardiolipin (CL) is an important component of the inner mitochondrial membrane where it constitutes about 20% of the total lipid composition. It is essential for the optimal function of numerous enzymes that are involved in mitochondrial energy metabolism (Wikipedia). Cardiolipin biosynthesis occurs mainly in the mitochondria, but there also exists an alternative synthesis route for CDP-diacylglycerol that takes place in the endoplasmic reticulum. This second route may supplement this pathway. All membrane-localized enzymes are coloured dark green in the image. First, dihydroxyacetone phosphate (or glycerone phosphate) from glycolysis is used by the cytosolic enzyme glycerol-3-phosphate dehydrogenase [NAD(+)] to synthesize sn-glycerol 3-phosphate. Second, the mitochondrial outer membrane enzyme glycerol-3-phosphate acyltransferase esterifies an acyl-group to the sn-1 position of sn-glycerol 3-phosphate to form 1-acyl-sn-glycerol 3-phosphate (lysophosphatidic acid or LPA). Third, the enzyme 1-acyl-sn-glycerol-3-phosphate acyltransferase converts LPA into phosphatidic acid (PA or 1,2-diacyl-sn-glycerol 3-phosphate) by esterifying an acyl-group to the sn-2 position of the glycerol backbone. PA is then transferred to the inner mitochondrial membrane to continue cardiolipin synthesis. Fourth, magnesium-dependent phosphatidate cytidylyltransferase catalyzes the conversion of PA into CDP-diacylglycerol. Fifth, CDP-diacylglycerol--glycerol-3-phosphate 3-phosphatidyltransferase synthesizes phosphatidylglycerophosphate (PGP). Sixth, phosphatidylglycerophosphatase and protein-tyrosine phosphatase dephosphorylates PGP to form phosphatidylglycerol (PG). Last, cardiolipin synthase catalyzes the synthesis of cardiolipin by transferring a phosphatidyl group from a second CDP-diacylglycerol to PG. It requires a divalent metal cation cofactor.

Reactions among these elements
1. Dihydroxyacetone phosphate + NADH => Glycerol 3-phosphate + NAD; catalyst: Glycerol-3-phosphate dehydrogenase [NAD(+)], cytoplasmic (GPD1)

Proteins
Glycerol-3-phosphate dehydrogenase [NAD(+)], cytoplasmic (GPD1, P21695); 1-Acyl-sn-glycerol-3-phosphate acyltransferase epsilon (AGPAT5, Q9NUQ2); Phosphatidate cytidylyltransferase 2 (CDS2, O95674); CDP-diacylglycerol--glycerol-3-phosphate 3-phosphatidyltransferase, mitochondrial (PGS1, Q32NB8); Phosphatidylglycerophosphatase and protein-tyrosine phosphatase 1 (PTPMT1, Q8WUK0); Cardiolipin synthase (CRLS1, Q9UJA2); Glycerol-3-phosphate acyltransferase

Genes in the diagram
GPAM

Metabolites
CDP-DG(16:0/i-19:0); CDP-DG(i-21:0/a-25:0); Coenzyme A; Cytidine monophosphate; Cytidine triphosphate; Dihydroxyacetone phosphate; Glycerol 3-phosphate; Hydrogen Ion; Isononadecanoyl-CoA; LysoPA(16:0/0:0); NAD; NADH; PA(16:0/i-19:0); PG(16:0/16:0); PGP(16:0/i-19:0); Phosphate; Pyrophosphate; Water

References
PMID 16678169, PMID 21173190, PMID 22409430, PMID 18238778, PMID 16460752, PMID 24549054, PMID 7772607, PMID 14702039, PMID 17974005